Pyrimidine metabolism - Mycobacterium sp. VKM Ac-1817D
KEGG pathway myv00240
Organism: Mycobacterium sp. VKM Ac-1817D (Prokaryotes > Bacteria > Actinomycetota > Mycobacterium)
Derived from the reference map by orthology, which does not show that the pathway is active here.
Class: Metabolism > Nucleotide metabolism

Pyrimidine deoxyribonucleotide biosynthesis, UDP => dTTP (module M00938, complete in this genome)
1) UDP => dUDP. dUDP + Thioredoxin disulfide + H2O <=> Thioredoxin + UDP (R02018, EC 1.17.4.1). Catalysed by ribonucleoside-diphosphate reductase alpha chain: G155_11020; ribonucleoside-diphosphate reductase beta chain: G155_11110, G155_01420.
2) dUDP <=> dUTP. ATP + dUDP <=> ADP + dUTP (R02331, EC 2.7.4.6). Catalysed by nucleoside-diphosphate kinase: G155_19610.
3) dUTP => dUMP. dUTP + H2O <=> dUMP + Diphosphate (R02100, EC 3.6.1.23). Catalysed by dUTP diphosphatase: G155_13015.
4) dUMP => dTMP. dUMP + 5,10-Methylenetetrahydrofolate <=> Dihydrofolate + dTMP (R02101, EC 2.1.1.45). Catalysed by thymidylate synthase: G155_12570. Alternatively: 5,10-Methylenetetrahydrofolate + dUMP + NADPH + H+ <=> Tetrahydrofolate + dTMP + NADP+ (R06613, EC 2.1.1.148). Catalysed by thymidylate synthase (FAD): thyX (G155_12640).
5) dTMP => dTDP. ATP + dTMP <=> ADP + dTDP (R02094, EC 2.7.4.9). Catalysed by dTMP kinase: G155_09435.
6) dTDP <=> dTTP. ATP + dTDP <=> ADP + dTTP (R02093, EC 2.7.4.6). Catalysed by nucleoside-diphosphate kinase: G155_19610.

Pyrimidine ribonucleotide biosynthesis, UMP => UDP/UTP,CDP/CTP (module M00052, complete in this genome)
1) UMP <=> UDP. ATP + UMP <=> ADP + UDP (R00158, EC 2.7.4.22). Catalysed by uridylate kinase: pyrH (G155_11965).
2) UDP <=> UTP. ATP + UDP <=> ADP + UTP (R00156, EC 2.7.4.6). Catalysed by nucleoside-diphosphate kinase: G155_19610.
3) UTP => CTP. ATP + UTP + Ammonia <=> ADP + Orthophosphate + CTP (R00571, EC 6.3.4.2). Catalysed by CTP synthase: G155_17035. Alternatively: ATP + UTP + L-Glutamine + H2O <=> ADP + Orthophosphate + CTP + L-Glutamate (R00573, EC 6.3.4.2). Catalysed by CTP synthase: G155_17035.
4) CTP <=> CDP. ATP + CDP <=> ADP + CTP (R00570, EC 2.7.4.6). Catalysed by nucleoside-diphosphate kinase: G155_19610.

Deoxyribonucleotide biosynthesis, ADP/GDP/CDP/UDP => dATP/dGTP/dCTP/dUTP (module M00053, complete in this genome)
1) ADP => dADP. dADP + Thioredoxin disulfide + H2O <=> Thioredoxin + ADP (R02017, EC 1.17.4.1). Catalysed by ribonucleoside-diphosphate reductase alpha chain: G155_11020; ribonucleoside-diphosphate reductase beta chain: G155_11110, G155_01420.
2) dADP => dATP. ATP + dADP <=> ADP + dATP (R01137, EC 2.7.4.6). Catalysed by nucleoside-diphosphate kinase: G155_19610.
3) New starting compound: GDP => dGDP. dGDP + Thioredoxin disulfide + H2O <=> GDP + Thioredoxin (R02019, EC 1.17.4.1). Catalysed by ribonucleoside-diphosphate reductase alpha chain: G155_11020; ribonucleoside-diphosphate reductase beta chain: G155_11110, G155_01420.
4) dGDP => dGTP. ATP + dGDP <=> ADP + dGTP (R01857, EC 2.7.4.6). Catalysed by nucleoside-diphosphate kinase: G155_19610.
5) New starting compound: CDP => dCDP. dCDP + Thioredoxin disulfide + H2O <=> Thioredoxin + CDP (R02024, EC 1.17.4.1). Catalysed by ribonucleoside-diphosphate reductase alpha chain: G155_11020; ribonucleoside-diphosphate reductase beta chain: G155_11110, G155_01420.
6) dCDP <=> dCTP. ATP + dCDP <=> ADP + dCTP (R02326, EC 2.7.4.6). Catalysed by nucleoside-diphosphate kinase: G155_19610.
7) New starting compound: UDP => dUDP. Reaction R02018 (G155_11020, G155_11110, G155_01420), as in step 1 of module M00938.
8) dUDP <=> dUTP. Reaction R02331 (G155_19610), as in step 2 of module M00938.

De novo pyrimidine biosynthesis, glutamine (+ PRPP) => UMP (module M00051, partly present)
1) L-Glutamine => Carbamoyl phosphate. 2 ATP + L-Glutamine + HCO3- + H2O <=> 2 ADP + Orthophosphate + L-Glutamate + Carbamoyl phosphate (R00575, EC 6.3.5.5). Catalysed by carbamoyl-phosphate synthase large subunit: carB (G155_13875); carbamoyl-phosphate synthase small subunit: G155_13870.
2) Carbamoyl phosphate => N-Carbamoyl-L-aspartate. Carbamoyl phosphate + L-Aspartate <=> Orthophosphate + N-Carbamoyl-L-aspartate (R01397, EC 2.1.3.2). Catalysed by aspartate carbamoyltransferase catalytic subunit: G155_13855.
3) N-Carbamoyl-L-aspartate <=> (S)-Dihydroorotate. (S)-Dihydroorotate + H2O <=> N-Carbamoyl-L-aspartate (R01993, EC 3.5.2.3). Catalysed by dihydroorotase: pyrC (G155_13860).
4) (S)-Dihydroorotate <=> Orotate. (S)-Dihydroorotate + Quinone <=> Orotate + Hydroquinone (R01868, EC 1.3.5.2). Catalysed by dihydroorotate dehydrogenase: G155_17895.
5) Orotate + 5-Phospho-alpha-D-ribose 1-diphosphate <=> Orotidine 5'-phosphate. Orotidine 5'-phosphate + Diphosphate <=> Orotate + 5-Phospho-alpha-D-ribose 1-diphosphate (R01870, EC 2.4.2.10). Catalysed by orotate phosphoribosyltransferase: G155_29155.
6) Orotidine 5'-phosphate => UMP. Orotidine 5'-phosphate <=> UMP + CO2 (R00965, EC 4.1.1.23). Catalysed by orotidine-5'-phosphate decarboxylase: G155_13880.

Further reactions
Uracil => UMP. UMP + Diphosphate <=> Uracil + 5-Phospho-alpha-D-ribose 1-diphosphate (R00966, EC 2.4.2.9). Catalysed by uracil phosphoribosyltransferase: G155_15885, G155_08845; pyrimidine operon attenuation protein / uracil phosphoribosyltransferase: G155_13850.
UMP => Uridine. UMP + H2O <=> Uridine + Orthophosphate (R00963, EC 3.1.3.5). Catalysed by 5'-nucleotidase: G155_11810.
Uridine <=> Uracil. Uridine + Orthophosphate <=> Uracil + alpha-D-Ribose 1-phosphate (R01876, EC 2.4.2.2). Catalysed by purine/pyrimidine-nucleoside phosphorylase: G155_25230.
dUMP => dUDP. ATP + dUMP <=> ADP + dUDP (R02098, EC 2.7.4.9). Catalysed by dTMP kinase: G155_09435.
dUMP => Deoxyuridine. dUMP + H2O <=> Deoxyuridine + Orthophosphate (R02102, EC 3.1.3.5). Catalysed by 5'-nucleotidase: G155_11810.
Deoxyuridine <=> Uracil. Deoxyuridine + Orthophosphate <=> Uracil + 2-Deoxy-D-ribose 1-phosphate (R02484, EC 2.4.2.4). Catalysed by thymidine phosphorylase: G155_08805.
dTMP => Thymidine. dTMP + H2O <=> Thymidine + Orthophosphate (R01569, EC 3.1.3.5). Catalysed by 5'-nucleotidase: G155_11810.
Thymidine <=> Thymine + 2-Deoxy-D-ribose 1-phosphate. Thymidine + Orthophosphate <=> Thymine + 2-Deoxy-D-ribose 1-phosphate (R01570, EC 2.4.2.2, 2.4.2.4). Catalysed by thymidine phosphorylase: G155_08805; purine/pyrimidine-nucleoside phosphorylase: G155_25230.
dTTP => dTMP. dTTP + H2O <=> dTMP + Diphosphate (R11323, EC 3.6.1.9, 3.6.1.-). Catalysed by nucleoside triphosphate diphosphatase: G155_23905; nucleoside triphosphate pyrophosphatase: G155_09215.
UTP => UMP. UTP + H2O <=> UMP + Diphosphate (R00662, EC 3.6.1.9, 3.6.1.-). Catalysed by nucleoside triphosphate diphosphatase: G155_23905; nucleoside triphosphate pyrophosphatase: G155_09215.
CTP => CMP. CTP + H2O <=> CMP + Diphosphate (R00515, EC 3.6.1.9, 3.6.1.-). Catalysed by nucleoside triphosphate diphosphatase: G155_23905; nucleoside triphosphate pyrophosphatase: G155_09215.
Cytosine => Uracil. Cytosine + H2O <=> Uracil + Ammonia (R00974, EC 3.5.4.1). Catalysed by cytosine/creatinine deaminase: G155_19795.
Cytosine <=> Cytidine. Cytidine + Orthophosphate <=> Cytosine + alpha-D-Ribose 1-phosphate (R02296, EC 2.4.2.2). Catalysed by purine/pyrimidine-nucleoside phosphorylase: G155_25230.
CMP => Cytidine. CMP + H2O <=> Cytidine + Orthophosphate (R00511, EC 3.1.3.5). Catalysed by 5'-nucleotidase: G155_11810.
CMP <=> CDP. ATP + CMP <=> ADP + CDP (R00512, EC 2.7.4.25). Catalysed by CMP/dCMP kinase: G155_16995.
dCMP => Deoxycytidine. dCMP + H2O <=> Deoxycytidine + Orthophosphate (R01664, EC 3.1.3.5). Catalysed by 5'-nucleotidase: G155_11810.
dCMP <=> dCDP. ATP + dCMP <=> ADP + dCDP (R01665, EC 2.7.4.25). Catalysed by CMP/dCMP kinase: G155_16995.
2'-Deoxy-5-hydroxymethylcytidine-5'-diphosphate => 2'-Deoxy-5-hydroxymethylcytidine-5'-triphosphate. 2'-Deoxy-5-hydroxymethylcytidine-5'-diphosphate + ATP <=> 2'-Deoxy-5-hydroxymethylcytidine-5'-triphosphate + ADP (R00139, EC 2.7.4.6). Catalysed by nucleoside-diphosphate kinase: G155_19610.
Deoxycytidine => Deoxyuridine. Deoxycytidine + H2O <=> Deoxyuridine + Ammonia (R02485, EC 3.5.4.5). Catalysed by cytidine deaminase: G155_08800.
dCTP => dUTP. dCTP + H2O <=> dUTP + Ammonia (R02325, EC 3.5.4.13). Catalysed by dCTP deaminase: G155_03365.
Cytidine => Uridine. Cytidine + H2O <=> Uridine + Ammonia (R01878, EC 3.5.4.5). Catalysed by cytidine deaminase: G155_08800.
5-Methylcytosine => Thymine. 5-Methylcytosine + H2O <=> Thymine + Ammonia (R01411, EC 3.5.4.1). Catalysed by cytosine/creatinine deaminase: G155_19795.

Compounds on the reference map, across all species
UDP; DNA; RNA; CMP; CTP; L-Glutamine; UTP; Urea; beta-Alanine; UMP; Uracil; CDP; 5-Phospho-alpha-D-ribose 1-diphosphate; Carbamoyl phosphate; Thymine; Thymidine; 3-Oxopropanoate; dCMP; Orotate; Uridine; (S)-Dihydroorotate; dTDP; dTMP; dUMP; Cytosine; Malonate; 5,6-Dihydrouracil; N-Carbamoyl-L-aspartate; dCTP; dTTP; dUTP; Cytidine; Deoxyuridine; 2-Deoxy-D-ribose 1-phosphate; dCDP; Barbiturate; Deoxycytidine; 3',5'-Cyclic CMP; 3-Hydroxypropanoate; Orotidine 5'-phosphate; Pseudouridine 5'-phosphate; (R)-3-Amino-2-methylpropanoate; dUDP; 3'-UMP; Carbamate; Pseudouridine; Methylmalonate; 2',3'-Cyclic CMP; 2',3'-Cyclic UMP; 5-Methylcytosine; 3-Ureidopropionate; 5-Hydroxymethyldeoxycytidylate; 5-Methylbarbiturate; 3'-CMP; P1,P4-Bis(5'-uridyl) tetraphosphate; 2'-Deoxy-5-hydroxymethylcytidine-5'-diphosphate; 2'-Deoxy-5-hydroxymethylcytidine-5'-triphosphate; 3-Oxo-3-ureidopropanoate; (Z)-3-Ureidoacrylate peracid; (Z)-3-Peroxyaminoacrylate; Aminoacrylate; Ureidoacrylate; 3-Oxo-3-ureidoisobutyrate; (R)-5,6-Dihydrothymine; (R)-3-Ureidoisobutyrate; 3',5'-Cyclic UMP

Modules complete in this genome
Pyrimidine ribonucleotide biosynthesis, UMP => UDP/UTP,CDP/CTP (M00052)
Deoxyribonucleotide biosynthesis, ADP/GDP/CDP/UDP => dATP/dGTP/dCTP/dUTP (M00053)
Pyrimidine deoxyribonucleotide biosynthesis, UDP => dTTP (M00938)

Related pathways
Pentose phosphate pathway; Arginine biosynthesis; Alanine, aspartate and glutamate metabolism; Valine, leucine and isoleucine degradation; beta-Alanine metabolism
